# Membrane-associated phosphatidylinositol transfer protein 2 (gene PITPNM2, UniProt Q9BZ72, HMDBP07337, locus 12q24.31); also called NIR-3, PITPnm 2, Phosphatidylinositol transfer protein, membrane-associated 2, Pyk2 N-terminal domain-interacting receptor 3 (part 6 of 10)

Organism: Homo sapiens

## Associated metabolites
PC(20:4(5Z,8Z,11Z,14Z)-OH(17)/20:4(8Z,11Z,14Z,17Z)); PC(20:4(5Z,8Z,11Z,14Z)-OH(17)/20:5(5Z,8Z,11Z,14Z,17Z)); PC(20:4(5Z,8Z,11Z,14Z)-OH(17)/22:0); PC(20:4(5Z,8Z,11Z,14Z)-OH(17)/22:1(13Z)); PC(20:4(5Z,8Z,11Z,14Z)-OH(17)/22:2(13Z,16Z)); PC(20:4(5Z,8Z,11Z,14Z)-OH(17)/22:3(10Z,13Z,16Z)); PC(20:4(5Z,8Z,11Z,14Z)-OH(17)/22:4(7Z,10Z,13Z,16Z)); PC(20:4(5Z,8Z,11Z,14Z)-OH(17)/22:5(4Z,7Z,10Z,13Z,16Z)); PC(20:4(5Z,8Z,11Z,14Z)-OH(17)/22:5(7Z,10Z,13Z,16Z,19Z)); PC(20:4(5Z,8Z,11Z,14Z)-OH(17)/22:6(4Z,7Z,10Z,13Z,16Z,19Z)); PC(20:4(5Z,8Z,11Z,14Z)-OH(17)/24:0); PC(20:4(5Z,8Z,11Z,14Z)-OH(17)/24:1(15Z)); PC(20:4(5Z,8Z,11Z,14Z)-OH(17)/2:0); PC(20:4(5Z,8Z,11Z,14Z)-OH(17)/DiMe(11,3)); PC(20:4(5Z,8Z,11Z,14Z)-OH(17)/DiMe(11,5)); PC(20:4(5Z,8Z,11Z,14Z)-OH(17)/DiMe(13,5)); PC(20:4(5Z,8Z,11Z,14Z)-OH(17)/DiMe(9,3)); PC(20:4(5Z,8Z,11Z,14Z)-OH(17)/DiMe(9,5)); PC(20:4(5Z,8Z,11Z,14Z)-OH(17)/P-16:0); PC(20:4(5Z,8Z,11Z,14Z)-OH(17)/P-18:0); PC(20:4(5Z,8Z,11Z,14Z)-OH(17)/P-18:1(11Z)); PC(20:4(5Z,8Z,11Z,14Z)-OH(17)/P-18:1(9Z)); PC(20:4(5Z,8Z,11Z,14Z)-OH(18R)/14:0); PC(20:4(5Z,8Z,11Z,14Z)-OH(18R)/14:1(9Z)); PC(20:4(5Z,8Z,11Z,14Z)-OH(18R)/15:0); PC(20:4(5Z,8Z,11Z,14Z)-OH(18R)/16:0); PC(20:4(5Z,8Z,11Z,14Z)-OH(18R)/16:1(9Z)); PC(20:4(5Z,8Z,11Z,14Z)-OH(18R)/17:0); PC(20:4(5Z,8Z,11Z,14Z)-OH(18R)/18:0); PC(20:4(5Z,8Z,11Z,14Z)-OH(18R)/18:1(11Z)); PC(20:4(5Z,8Z,11Z,14Z)-OH(18R)/18:1(9Z)); PC(20:4(5Z,8Z,11Z,14Z)-OH(18R)/18:2(9Z,12Z)); PC(20:4(5Z,8Z,11Z,14Z)-OH(18R)/18:3(6Z,9Z,12Z)); PC(20:4(5Z,8Z,11Z,14Z)-OH(18R)/18:3(9Z,12Z,15Z)); PC(20:4(5Z,8Z,11Z,14Z)-OH(18R)/18:4(6Z,9Z,12Z,15Z)); PC(20:4(5Z,8Z,11Z,14Z)-OH(18R)/20:0); PC(20:4(5Z,8Z,11Z,14Z)-OH(18R)/20:1(11Z)); PC(20:4(5Z,8Z,11Z,14Z)-OH(18R)/20:2(11Z,14Z)); PC(20:4(5Z,8Z,11Z,14Z)-OH(18R)/20:3(5Z,8Z,11Z)); PC(20:4(5Z,8Z,11Z,14Z)-OH(18R)/20:3(8Z,11Z,14Z)); PC(20:4(5Z,8Z,11Z,14Z)-OH(18R)/20:4(5Z,8Z,11Z,14Z)); PC(20:4(5Z,8Z,11Z,14Z)-OH(18R)/20:4(8Z,11Z,14Z,17Z)); PC(20:4(5Z,8Z,11Z,14Z)-OH(18R)/20:5(5Z,8Z,11Z,14Z,17Z)); PC(20:4(5Z,8Z,11Z,14Z)-OH(18R)/22:0); PC(20:4(5Z,8Z,11Z,14Z)-OH(18R)/22:1(13Z)); PC(20:4(5Z,8Z,11Z,14Z)-OH(18R)/22:2(13Z,16Z)); PC(20:4(5Z,8Z,11Z,14Z)-OH(18R)/22:3(10Z,13Z,16Z)); PC(20:4(5Z,8Z,11Z,14Z)-OH(18R)/22:4(7Z,10Z,13Z,16Z)); PC(20:4(5Z,8Z,11Z,14Z)-OH(18R)/22:5(4Z,7Z,10Z,13Z,16Z)); PC(20:4(5Z,8Z,11Z,14Z)-OH(18R)/22:5(7Z,10Z,13Z,16Z,19Z)); PC(20:4(5Z,8Z,11Z,14Z)-OH(18R)/22:6(4Z,7Z,10Z,13Z,16Z,19Z)); PC(20:4(5Z,8Z,11Z,14Z)-OH(18R)/24:0); PC(20:4(5Z,8Z,11Z,14Z)-OH(18R)/24:1(15Z)); PC(20:4(5Z,8Z,11Z,14Z)-OH(18R)/2:0); PC(20:4(5Z,8Z,11Z,14Z)-OH(18R)/DiMe(11,3)); PC(20:4(5Z,8Z,11Z,14Z)-OH(18R)/DiMe(11,5)); PC(20:4(5Z,8Z,11Z,14Z)-OH(18R)/DiMe(13,5)); PC(20:4(5Z,8Z,11Z,14Z)-OH(18R)/DiMe(9,3)); PC(20:4(5Z,8Z,11Z,14Z)-OH(18R)/DiMe(9,5)); PC(20:4(5Z,8Z,11Z,14Z)-OH(18R)/P-16:0); PC(20:4(5Z,8Z,11Z,14Z)-OH(18R)/P-18:0); PC(20:4(5Z,8Z,11Z,14Z)-OH(18R)/P-18:1(11Z)); PC(20:4(5Z,8Z,11Z,14Z)-OH(18R)/P-18:1(9Z)); PC(20:4(5Z,8Z,11Z,14Z)-OH(19S)/14:0); PC(20:4(5Z,8Z,11Z,14Z)-OH(19S)/14:1(9Z)); PC(20:4(5Z,8Z,11Z,14Z)-OH(19S)/15:0); PC(20:4(5Z,8Z,11Z,14Z)-OH(19S)/16:0); PC(20:4(5Z,8Z,11Z,14Z)-OH(19S)/16:1(9Z)); PC(20:4(5Z,8Z,11Z,14Z)-OH(19S)/17:0); PC(20:4(5Z,8Z,11Z,14Z)-OH(19S)/18:0); PC(20:4(5Z,8Z,11Z,14Z)-OH(19S)/18:1(11Z)); PC(20:4(5Z,8Z,11Z,14Z)-OH(19S)/18:1(9Z)); PC(20:4(5Z,8Z,11Z,14Z)-OH(19S)/18:2(9Z,12Z)); PC(20:4(5Z,8Z,11Z,14Z)-OH(19S)/18:3(6Z,9Z,12Z)); PC(20:4(5Z,8Z,11Z,14Z)-OH(19S)/18:3(9Z,12Z,15Z)); PC(20:4(5Z,8Z,11Z,14Z)-OH(19S)/18:4(6Z,9Z,12Z,15Z)); PC(20:4(5Z,8Z,11Z,14Z)-OH(19S)/20:0); PC(20:4(5Z,8Z,11Z,14Z)-OH(19S)/20:1(11Z)); PC(20:4(5Z,8Z,11Z,14Z)-OH(19S)/20:2(11Z,14Z)); PC(20:4(5Z,8Z,11Z,14Z)-OH(19S)/20:3(5Z,8Z,11Z)); PC(20:4(5Z,8Z,11Z,14Z)-OH(19S)/20:3(8Z,11Z,14Z)); PC(20:4(5Z,8Z,11Z,14Z)-OH(19S)/20:4(5Z,8Z,11Z,14Z)); PC(20:4(5Z,8Z,11Z,14Z)-OH(19S)/20:4(8Z,11Z,14Z,17Z)); PC(20:4(5Z,8Z,11Z,14Z)-OH(19S)/20:5(5Z,8Z,11Z,14Z,17Z)); PC(20:4(5Z,8Z,11Z,14Z)-OH(19S)/22:0); PC(20:4(5Z,8Z,11Z,14Z)-OH(19S)/22:1(13Z)); PC(20:4(5Z,8Z,11Z,14Z)-OH(19S)/22:2(13Z,16Z)); PC(20:4(5Z,8Z,11Z,14Z)-OH(19S)/22:3(10Z,13Z,16Z)); PC(20:4(5Z,8Z,11Z,14Z)-OH(19S)/22:4(7Z,10Z,13Z,16Z)); PC(20:4(5Z,8Z,11Z,14Z)-OH(19S)/22:5(4Z,7Z,10Z,13Z,16Z)); PC(20:4(5Z,8Z,11Z,14Z)-OH(19S)/22:5(7Z,10Z,13Z,16Z,19Z)); PC(20:4(5Z,8Z,11Z,14Z)-OH(19S)/22:6(4Z,7Z,10Z,13Z,16Z,19Z)); PC(20:4(5Z,8Z,11Z,14Z)-OH(19S)/24:0); PC(20:4(5Z,8Z,11Z,14Z)-OH(19S)/24:1(15Z)); PC(20:4(5Z,8Z,11Z,14Z)-OH(19S)/2:0); PC(20:4(5Z,8Z,11Z,14Z)-OH(19S)/DiMe(11,3)); PC(20:4(5Z,8Z,11Z,14Z)-OH(19S)/DiMe(11,5)); PC(20:4(5Z,8Z,11Z,14Z)-OH(19S)/DiMe(13,5)); PC(20:4(5Z,8Z,11Z,14Z)-OH(19S)/DiMe(9,3)); PC(20:4(5Z,8Z,11Z,14Z)-OH(19S)/DiMe(9,5)); PC(20:4(5Z,8Z,11Z,14Z)-OH(19S)/P-16:0); PC(20:4(5Z,8Z,11Z,14Z)-OH(19S)/P-18:0); PC(20:4(5Z,8Z,11Z,14Z)-OH(19S)/P-18:1(11Z)); PC(20:4(5Z,8Z,11Z,14Z)-OH(19S)/P-18:1(9Z)); PC(20:4(5Z,8Z,11Z,14Z)-OH(20)/14:0); PC(20:4(5Z,8Z,11Z,14Z)-OH(20)/14:1(9Z)); PC(20:4(5Z,8Z,11Z,14Z)-OH(20)/15:0); PC(20:4(5Z,8Z,11Z,14Z)-OH(20)/16:0); PC(20:4(5Z,8Z,11Z,14Z)-OH(20)/16:1(9Z)); PC(20:4(5Z,8Z,11Z,14Z)-OH(20)/17:0); PC(20:4(5Z,8Z,11Z,14Z)-OH(20)/18:0); PC(20:4(5Z,8Z,11Z,14Z)-OH(20)/18:1(11Z)); PC(20:4(5Z,8Z,11Z,14Z)-OH(20)/18:1(9Z)); PC(20:4(5Z,8Z,11Z,14Z)-OH(20)/18:2(9Z,12Z)); PC(20:4(5Z,8Z,11Z,14Z)-OH(20)/18:3(6Z,9Z,12Z)); PC(20:4(5Z,8Z,11Z,14Z)-OH(20)/18:3(9Z,12Z,15Z)); PC(20:4(5Z,8Z,11Z,14Z)-OH(20)/18:4(6Z,9Z,12Z,15Z)); PC(20:4(5Z,8Z,11Z,14Z)-OH(20)/20:0); PC(20:4(5Z,8Z,11Z,14Z)-OH(20)/20:1(11Z)); PC(20:4(5Z,8Z,11Z,14Z)-OH(20)/20:2(11Z,14Z)); PC(20:4(5Z,8Z,11Z,14Z)-OH(20)/20:3(5Z,8Z,11Z)); PC(20:4(5Z,8Z,11Z,14Z)-OH(20)/20:3(8Z,11Z,14Z)); PC(20:4(5Z,8Z,11Z,14Z)-OH(20)/20:4(5Z,8Z,11Z,14Z)); PC(20:4(5Z,8Z,11Z,14Z)-OH(20)/20:4(8Z,11Z,14Z,17Z)); PC(20:4(5Z,8Z,11Z,14Z)-OH(20)/20:5(5Z,8Z,11Z,14Z,17Z)); PC(20:4(5Z,8Z,11Z,14Z)-OH(20)/22:0); PC(20:4(5Z,8Z,11Z,14Z)-OH(20)/22:1(13Z)); PC(20:4(5Z,8Z,11Z,14Z)-OH(20)/22:2(13Z,16Z)); PC(20:4(5Z,8Z,11Z,14Z)-OH(20)/22:3(10Z,13Z,16Z)); PC(20:4(5Z,8Z,11Z,14Z)-OH(20)/22:4(7Z,10Z,13Z,16Z)); PC(20:4(5Z,8Z,11Z,14Z)-OH(20)/22:5(4Z,7Z,10Z,13Z,16Z)); PC(20:4(5Z,8Z,11Z,14Z)-OH(20)/22:5(7Z,10Z,13Z,16Z,19Z)); PC(20:4(5Z,8Z,11Z,14Z)-OH(20)/22:6(4Z,7Z,10Z,13Z,16Z,19Z)); PC(20:4(5Z,8Z,11Z,14Z)-OH(20)/24:0); PC(20:4(5Z,8Z,11Z,14Z)-OH(20)/24:1(15Z)); PC(20:4(5Z,8Z,11Z,14Z)-OH(20)/2:0); PC(20:4(5Z,8Z,11Z,14Z)-OH(20)/DiMe(11,3)); PC(20:4(5Z,8Z,11Z,14Z)-OH(20)/DiMe(11,5)); PC(20:4(5Z,8Z,11Z,14Z)-OH(20)/DiMe(13,5)); PC(20:4(5Z,8Z,11Z,14Z)-OH(20)/DiMe(9,3)); PC(20:4(5Z,8Z,11Z,14Z)-OH(20)/DiMe(9,5)); PC(20:4(5Z,8Z,11Z,14Z)-OH(20)/P-16:0); PC(20:4(5Z,8Z,11Z,14Z)-OH(20)/P-18:0); PC(20:4(5Z,8Z,11Z,14Z)-OH(20)/P-18:1(11Z)); PC(20:4(5Z,8Z,11Z,14Z)-OH(20)/P-18:1(9Z)); PC(20:4(5Z,8Z,11Z,14Z)/18:1(12Z)-2OH(9,10)); PC(20:4(5Z,8Z,11Z,14Z)/18:1(12Z)-O(9S,10R)); PC(20:4(5Z,8Z,11Z,14Z)/18:1(9Z)-O(12,13)); PC(20:4(5Z,8Z,11Z,14Z)/18:2(10E,12Z)+=O(9)); PC(20:4(5Z,8Z,11Z,14Z)/18:2(9Z,11E)+=O(13)); PC(20:4(5Z,8Z,11Z,14Z)/18:3(10,12,15)-OH(9)); PC(20:4(5Z,8Z,11Z,14Z)/18:3(9,11,15)-OH(13)); PC(20:4(5Z,8Z,11Z,14Z)/20:3(5Z,11Z,14Z)-O(8,9)); PC(20:4(5Z,8Z,11Z,14Z)/20:3(5Z,8Z,11Z)-O(14R,15S)); PC(20:4(5Z,8Z,11Z,14Z)/20:3(5Z,8Z,14Z)-O(11S,12R)); PC(20:4(5Z,8Z,11Z,14Z)/20:3(6,8,11)-OH(5)); PC(20:4(5Z,8Z,11Z,14Z)/20:3(8Z,11Z,14Z)-2OH(5,6)); PC(20:4(5Z,8Z,11Z,14Z)/20:3(8Z,11Z,14Z)-O(5,6)); PC(20:4(5Z,8Z,11Z,14Z)/20:4(5E,8Z,12Z,14Z)-OH(11R)); PC(20:4(5Z,8Z,11Z,14Z)/20:4(5Z,7E,11Z,14Z)-OH(9)); PC(20:4(5Z,8Z,11Z,14Z)/20:4(5Z,8Z,10E,14Z)-OH(12S)); PC(20:4(5Z,8Z,11Z,14Z)/20:4(5Z,8Z,11Z,13E)+=O(15)); PC(20:4(5Z,8Z,11Z,14Z)/20:4(5Z,8Z,11Z,13E)-OH(15S)); PC(20:4(5Z,8Z,11Z,14Z)/20:4(5Z,8Z,11Z,14Z)-OH(16R)); PC(20:4(5Z,8Z,11Z,14Z)/20:4(5Z,8Z,11Z,14Z)-OH(17)); PC(20:4(5Z,8Z,11Z,14Z)/20:4(5Z,8Z,11Z,14Z)-OH(18R)); PC(20:4(5Z,8Z,11Z,14Z)/20:4(5Z,8Z,11Z,14Z)-OH(19S)); PC(20:4(5Z,8Z,11Z,14Z)/20:4(5Z,8Z,11Z,14Z)-OH(20)); PC(20:4(5Z,8Z,11Z,14Z)/20:4(6E,8Z,11Z,13E)-2OH(5S,15S)); PC(20:4(5Z,8Z,11Z,14Z)/20:4(6E,8Z,11Z,14Z)+=O(5)); PC(20:4(5Z,8Z,11Z,14Z)/20:4(6E,8Z,11Z,14Z)-OH(5S)); PC(20:4(5Z,8Z,11Z,14Z)/20:4(6Z,8E,10E,14Z)-2OH(5S,12R)); PC(20:4(5Z,8Z,11Z,14Z)/20:4(7E,9E,11Z,13E)-3OH(5S,6R,15S)); PC(20:4(5Z,8Z,11Z,14Z)/20:4(8Z,11Z,14Z,17Z)-2OH(5S,6R)); PC(20:4(5Z,8Z,11Z,14Z)/20:5(5Z,8Z,10E,14Z,17Z)-OH(12)); PC(20:4(5Z,8Z,11Z,14Z)/20:5(5Z,8Z,11Z,14Z,16E)-OH(18)); PC(20:4(5Z,8Z,11Z,14Z)/20:5(5Z,8Z,11Z,14Z,16E)-OH(18R)); PC(20:4(5Z,8Z,11Z,14Z)/20:5(6E,8Z,11Z,14Z,17Z)-OH(5)); PC(20:4(5Z,8Z,11Z,14Z)/20:5(7Z,9Z,11E,13E,17Z)-3OH(5,6,15)); PC(20:4(5Z,8Z,11Z,14Z)/22:5(4Z,7Z,10Z,13Z,19Z)-O(16,17)); PC(20:4(5Z,8Z,11Z,14Z)/22:6(4Z,7Z,10Z,12E,16Z,19Z)-OH(14)); PC(20:4(5Z,8Z,11Z,14Z)/22:6(4Z,7Z,10Z,13E,15E,19Z)-OH(17)); PC(20:4(5Z,8Z,11Z,14Z)/22:6(4Z,7Z,11E,13Z,15E,19Z)-2OH(10S,17)); PC(20:4(5Z,8Z,11Z,14Z)/22:6(4Z,8Z,10Z,13Z,16Z,19Z)-OH(7)); PC(20:4(5Z,8Z,11Z,14Z)/22:6(5Z,7Z,10Z,13Z,16Z,19Z)-OH(4)); PC(20:4(5Z,8Z,11Z,14Z)/22:6(5Z,8E,10Z,13Z,15E,19Z)-2OH(7S, 17S)); PC(20:4(5Z,8Z,11Z,14Z)/5-iso PGF2VI); PC(20:4(5Z,8Z,11Z,14Z)/6 keto-PGF1alpha); PC(20:4(5Z,8Z,11Z,14Z)/LTE4); PC(20:4(5Z,8Z,11Z,14Z)/PGD1); PC(20:4(5Z,8Z,11Z,14Z)/PGD2); PC(20:4(5Z,8Z,11Z,14Z)/PGE1); PC(20:4(5Z,8Z,11Z,14Z)/PGE2); PC(20:4(5Z,8Z,11Z,14Z)/PGF1alpha); PC(20:4(5Z,8Z,11Z,14Z)/PGF2alpha); PC(20:4(5Z,8Z,11Z,14Z)/PGJ2); PC(20:4(5Z,8Z,11Z,14Z)/TXB2); PC(20:4(6E,8Z,11Z,13E)-2OH(5S,15S)/14:0); PC(20:4(6E,8Z,11Z,13E)-2OH(5S,15S)/14:1(9Z)); PC(20:4(6E,8Z,11Z,13E)-2OH(5S,15S)/15:0); PC(20:4(6E,8Z,11Z,13E)-2OH(5S,15S)/16:0); PC(20:4(6E,8Z,11Z,13E)-2OH(5S,15S)/16:1(9Z)); PC(20:4(6E,8Z,11Z,13E)-2OH(5S,15S)/17:0); PC(20:4(6E,8Z,11Z,13E)-2OH(5S,15S)/18:0); PC(20:4(6E,8Z,11Z,13E)-2OH(5S,15S)/18:1(11Z)); PC(20:4(6E,8Z,11Z,13E)-2OH(5S,15S)/18:1(9Z)); PC(20:4(6E,8Z,11Z,13E)-2OH(5S,15S)/18:2(9Z,12Z)); PC(20:4(6E,8Z,11Z,13E)-2OH(5S,15S)/18:3(6Z,9Z,12Z)); PC(20:4(6E,8Z,11Z,13E)-2OH(5S,15S)/18:3(9Z,12Z,15Z)); PC(20:4(6E,8Z,11Z,13E)-2OH(5S,15S)/18:4(6Z,9Z,12Z,15Z)); PC(20:4(6E,8Z,11Z,13E)-2OH(5S,15S)/20:0); PC(20:4(6E,8Z,11Z,13E)-2OH(5S,15S)/20:1(11Z)); PC(20:4(6E,8Z,11Z,13E)-2OH(5S,15S)/20:2(11Z,14Z)); PC(20:4(6E,8Z,11Z,13E)-2OH(5S,15S)/20:3(5Z,8Z,11Z)); PC(20:4(6E,8Z,11Z,13E)-2OH(5S,15S)/20:3(8Z,11Z,14Z)); PC(20:4(6E,8Z,11Z,13E)-2OH(5S,15S)/20:4(5Z,8Z,11Z,14Z)); PC(20:4(6E,8Z,11Z,13E)-2OH(5S,15S)/20:4(8Z,11Z,14Z,17Z)); PC(20:4(6E,8Z,11Z,13E)-2OH(5S,15S)/20:5(5Z,8Z,11Z,14Z,17Z)); PC(20:4(6E,8Z,11Z,13E)-2OH(5S,15S)/22:0); PC(20:4(6E,8Z,11Z,13E)-2OH(5S,15S)/22:1(13Z)); PC(20:4(6E,8Z,11Z,13E)-2OH(5S,15S)/22:2(13Z,16Z)); PC(20:4(6E,8Z,11Z,13E)-2OH(5S,15S)/22:3(10Z,13Z,16Z)); PC(20:4(6E,8Z,11Z,13E)-2OH(5S,15S)/22:4(7Z,10Z,13Z,16Z)); PC(20:4(6E,8Z,11Z,13E)-2OH(5S,15S)/22:5(4Z,7Z,10Z,13Z,16Z)); PC(20:4(6E,8Z,11Z,13E)-2OH(5S,15S)/22:5(7Z,10Z,13Z,16Z,19Z)); PC(20:4(6E,8Z,11Z,13E)-2OH(5S,15S)/22:6(4Z,7Z,10Z,13Z,16Z,19Z)); PC(20:4(6E,8Z,11Z,13E)-2OH(5S,15S)/24:0); PC(20:4(6E,8Z,11Z,13E)-2OH(5S,15S)/24:1(15Z)); PC(20:4(6E,8Z,11Z,13E)-2OH(5S,15S)/2:0); PC(20:4(6E,8Z,11Z,13E)-2OH(5S,15S)/DiMe(11,3)); PC(20:4(6E,8Z,11Z,13E)-2OH(5S,15S)/DiMe(11,5)); PC(20:4(6E,8Z,11Z,13E)-2OH(5S,15S)/DiMe(13,5)); PC(20:4(6E,8Z,11Z,13E)-2OH(5S,15S)/DiMe(9,3)); PC(20:4(6E,8Z,11Z,13E)-2OH(5S,15S)/DiMe(9,5)); PC(20:4(6E,8Z,11Z,13E)-2OH(5S,15S)/P-16:0); PC(20:4(6E,8Z,11Z,13E)-2OH(5S,15S)/P-18:0); PC(20:4(6E,8Z,11Z,13E)-2OH(5S,15S)/P-18:1(11Z)); PC(20:4(6E,8Z,11Z,13E)-2OH(5S,15S)/P-18:1(9Z)); PC(20:4(6E,8Z,11Z,14Z)+=O(5)/14:0); PC(20:4(6E,8Z,11Z,14Z)+=O(5)/14:1(9Z)); PC(20:4(6E,8Z,11Z,14Z)+=O(5)/15:0); PC(20:4(6E,8Z,11Z,14Z)+=O(5)/16:0); PC(20:4(6E,8Z,11Z,14Z)+=O(5)/16:1(9Z)); PC(20:4(6E,8Z,11Z,14Z)+=O(5)/17:0); PC(20:4(6E,8Z,11Z,14Z)+=O(5)/18:0); PC(20:4(6E,8Z,11Z,14Z)+=O(5)/18:1(11Z)); PC(20:4(6E,8Z,11Z,14Z)+=O(5)/18:1(9Z)); PC(20:4(6E,8Z,11Z,14Z)+=O(5)/18:2(9Z,12Z)); PC(20:4(6E,8Z,11Z,14Z)+=O(5)/18:3(6Z,9Z,12Z)); PC(20:4(6E,8Z,11Z,14Z)+=O(5)/18:3(9Z,12Z,15Z)); PC(20:4(6E,8Z,11Z,14Z)+=O(5)/18:4(6Z,9Z,12Z,15Z)); PC(20:4(6E,8Z,11Z,14Z)+=O(5)/20:0); PC(20:4(6E,8Z,11Z,14Z)+=O(5)/20:1(11Z)); PC(20:4(6E,8Z,11Z,14Z)+=O(5)/20:2(11Z,14Z)); PC(20:4(6E,8Z,11Z,14Z)+=O(5)/20:3(5Z,8Z,11Z)); PC(20:4(6E,8Z,11Z,14Z)+=O(5)/20:3(8Z,11Z,14Z)); PC(20:4(6E,8Z,11Z,14Z)+=O(5)/20:4(5Z,8Z,11Z,14Z)); PC(20:4(6E,8Z,11Z,14Z)+=O(5)/20:4(8Z,11Z,14Z,17Z)); PC(20:4(6E,8Z,11Z,14Z)+=O(5)/20:5(5Z,8Z,11Z,14Z,17Z)); PC(20:4(6E,8Z,11Z,14Z)+=O(5)/22:0); PC(20:4(6E,8Z,11Z,14Z)+=O(5)/22:1(13Z)); PC(20:4(6E,8Z,11Z,14Z)+=O(5)/22:2(13Z,16Z)); PC(20:4(6E,8Z,11Z,14Z)+=O(5)/22:3(10Z,13Z,16Z)); PC(20:4(6E,8Z,11Z,14Z)+=O(5)/22:4(7Z,10Z,13Z,16Z)); PC(20:4(6E,8Z,11Z,14Z)+=O(5)/22:5(4Z,7Z,10Z,13Z,16Z)); PC(20:4(6E,8Z,11Z,14Z)+=O(5)/22:5(7Z,10Z,13Z,16Z,19Z)); PC(20:4(6E,8Z,11Z,14Z)+=O(5)/22:6(4Z,7Z,10Z,13Z,16Z,19Z)); PC(20:4(6E,8Z,11Z,14Z)+=O(5)/24:0); PC(20:4(6E,8Z,11Z,14Z)+=O(5)/24:1(15Z)); PC(20:4(6E,8Z,11Z,14Z)+=O(5)/2:0); PC(20:4(6E,8Z,11Z,14Z)+=O(5)/DiMe(11,3)); PC(20:4(6E,8Z,11Z,14Z)+=O(5)/DiMe(11,5)); PC(20:4(6E,8Z,11Z,14Z)+=O(5)/DiMe(13,5)); PC(20:4(6E,8Z,11Z,14Z)+=O(5)/DiMe(9,3)); PC(20:4(6E,8Z,11Z,14Z)+=O(5)/DiMe(9,5)); PC(20:4(6E,8Z,11Z,14Z)+=O(5)/P-16:0); PC(20:4(6E,8Z,11Z,14Z)+=O(5)/P-18:0); PC(20:4(6E,8Z,11Z,14Z)+=O(5)/P-18:1(11Z)); PC(20:4(6E,8Z,11Z,14Z)+=O(5)/P-18:1(9Z)); PC(20:4(6E,8Z,11Z,14Z)-OH(5S)/14:0); PC(20:4(6E,8Z,11Z,14Z)-OH(5S)/14:1(9Z)); PC(20:4(6E,8Z,11Z,14Z)-OH(5S)/15:0); PC(20:4(6E,8Z,11Z,14Z)-OH(5S)/16:0); PC(20:4(6E,8Z,11Z,14Z)-OH(5S)/16:1(9Z)); PC(20:4(6E,8Z,11Z,14Z)-OH(5S)/17:0); PC(20:4(6E,8Z,11Z,14Z)-OH(5S)/18:0); PC(20:4(6E,8Z,11Z,14Z)-OH(5S)/18:1(11Z)); PC(20:4(6E,8Z,11Z,14Z)-OH(5S)/18:1(9Z)); PC(20:4(6E,8Z,11Z,14Z)-OH(5S)/18:2(9Z,12Z)); PC(20:4(6E,8Z,11Z,14Z)-OH(5S)/18:3(6Z,9Z,12Z)); PC(20:4(6E,8Z,11Z,14Z)-OH(5S)/18:3(9Z,12Z,15Z)); PC(20:4(6E,8Z,11Z,14Z)-OH(5S)/18:4(6Z,9Z,12Z,15Z)); PC(20:4(6E,8Z,11Z,14Z)-OH(5S)/20:0); PC(20:4(6E,8Z,11Z,14Z)-OH(5S)/20:1(11Z)); PC(20:4(6E,8Z,11Z,14Z)-OH(5S)/20:2(11Z,14Z)); PC(20:4(6E,8Z,11Z,14Z)-OH(5S)/20:3(5Z,8Z,11Z)); PC(20:4(6E,8Z,11Z,14Z)-OH(5S)/20:3(8Z,11Z,14Z)); PC(20:4(6E,8Z,11Z,14Z)-OH(5S)/20:4(5Z,8Z,11Z,14Z)); PC(20:4(6E,8Z,11Z,14Z)-OH(5S)/20:4(8Z,11Z,14Z,17Z)); PC(20:4(6E,8Z,11Z,14Z)-OH(5S)/20:5(5Z,8Z,11Z,14Z,17Z)); PC(20:4(6E,8Z,11Z,14Z)-OH(5S)/22:0); PC(20:4(6E,8Z,11Z,14Z)-OH(5S)/22:1(13Z)); PC(20:4(6E,8Z,11Z,14Z)-OH(5S)/22:2(13Z,16Z)); PC(20:4(6E,8Z,11Z,14Z)-OH(5S)/22:3(10Z,13Z,16Z)); PC(20:4(6E,8Z,11Z,14Z)-OH(5S)/22:4(7Z,10Z,13Z,16Z)); PC(20:4(6E,8Z,11Z,14Z)-OH(5S)/22:5(4Z,7Z,10Z,13Z,16Z)); PC(20:4(6E,8Z,11Z,14Z)-OH(5S)/22:5(7Z,10Z,13Z,16Z,19Z)); PC(20:4(6E,8Z,11Z,14Z)-OH(5S)/22:6(4Z,7Z,10Z,13Z,16Z,19Z)); PC(20:4(6E,8Z,11Z,14Z)-OH(5S)/24:0); PC(20:4(6E,8Z,11Z,14Z)-OH(5S)/24:1(15Z)); PC(20:4(6E,8Z,11Z,14Z)-OH(5S)/2:0); PC(20:4(6E,8Z,11Z,14Z)-OH(5S)/DiMe(11,3)); PC(20:4(6E,8Z,11Z,14Z)-OH(5S)/DiMe(11,5)); PC(20:4(6E,8Z,11Z,14Z)-OH(5S)/DiMe(13,5)); PC(20:4(6E,8Z,11Z,14Z)-OH(5S)/DiMe(9,3)); PC(20:4(6E,8Z,11Z,14Z)-OH(5S)/DiMe(9,5)); PC(20:4(6E,8Z,11Z,14Z)-OH(5S)/P-16:0); PC(20:4(6E,8Z,11Z,14Z)-OH(5S)/P-18:0); PC(20:4(6E,8Z,11Z,14Z)-OH(5S)/P-18:1(11Z)); PC(20:4(6E,8Z,11Z,14Z)-OH(5S)/P-18:1(9Z)); PC(20:4(6Z,8E,10E,14Z)-2OH(5S,12R)/14:0); PC(20:4(6Z,8E,10E,14Z)-2OH(5S,12R)/14:1(9Z)); PC(20:4(6Z,8E,10E,14Z)-2OH(5S,12R)/15:0); PC(20:4(6Z,8E,10E,14Z)-2OH(5S,12R)/16:0); PC(20:4(6Z,8E,10E,14Z)-2OH(5S,12R)/16:1(9Z)); PC(20:4(6Z,8E,10E,14Z)-2OH(5S,12R)/17:0); PC(20:4(6Z,8E,10E,14Z)-2OH(5S,12R)/18:0); PC(20:4(6Z,8E,10E,14Z)-2OH(5S,12R)/18:1(11Z)); PC(20:4(6Z,8E,10E,14Z)-2OH(5S,12R)/18:1(9Z)); PC(20:4(6Z,8E,10E,14Z)-2OH(5S,12R)/18:2(9Z,12Z)); PC(20:4(6Z,8E,10E,14Z)-2OH(5S,12R)/18:3(6Z,9Z,12Z)); PC(20:4(6Z,8E,10E,14Z)-2OH(5S,12R)/18:3(9Z,12Z,15Z)); PC(20:4(6Z,8E,10E,14Z)-2OH(5S,12R)/18:4(6Z,9Z,12Z,15Z)); PC(20:4(6Z,8E,10E,14Z)-2OH(5S,12R)/20:0); PC(20:4(6Z,8E,10E,14Z)-2OH(5S,12R)/20:1(11Z)); PC(20:4(6Z,8E,10E,14Z)-2OH(5S,12R)/20:2(11Z,14Z)); PC(20:4(6Z,8E,10E,14Z)-2OH(5S,12R)/20:3(5Z,8Z,11Z)); PC(20:4(6Z,8E,10E,14Z)-2OH(5S,12R)/20:3(8Z,11Z,14Z)); PC(20:4(6Z,8E,10E,14Z)-2OH(5S,12R)/20:4(5Z,8Z,11Z,14Z)); PC(20:4(6Z,8E,10E,14Z)-2OH(5S,12R)/20:4(8Z,11Z,14Z,17Z)); PC(20:4(6Z,8E,10E,14Z)-2OH(5S,12R)/20:5(5Z,8Z,11Z,14Z,17Z)); PC(20:4(6Z,8E,10E,14Z)-2OH(5S,12R)/22:0); PC(20:4(6Z,8E,10E,14Z)-2OH(5S,12R)/22:1(13Z)); PC(20:4(6Z,8E,10E,14Z)-2OH(5S,12R)/22:2(13Z,16Z)); PC(20:4(6Z,8E,10E,14Z)-2OH(5S,12R)/22:3(10Z,13Z,16Z)); PC(20:4(6Z,8E,10E,14Z)-2OH(5S,12R)/22:4(7Z,10Z,13Z,16Z)); PC(20:4(6Z,8E,10E,14Z)-2OH(5S,12R)/22:5(4Z,7Z,10Z,13Z,16Z)); PC(20:4(6Z,8E,10E,14Z)-2OH(5S,12R)/22:5(7Z,10Z,13Z,16Z,19Z)); PC(20:4(6Z,8E,10E,14Z)-2OH(5S,12R)/22:6(4Z,7Z,10Z,13Z,16Z,19Z)); PC(20:4(6Z,8E,10E,14Z)-2OH(5S,12R)/24:0); PC(20:4(6Z,8E,10E,14Z)-2OH(5S,12R)/24:1(15Z)); PC(20:4(6Z,8E,10E,14Z)-2OH(5S,12R)/2:0); PC(20:4(6Z,8E,10E,14Z)-2OH(5S,12R)/DiMe(11,3)); PC(20:4(6Z,8E,10E,14Z)-2OH(5S,12R)/DiMe(11,5)); PC(20:4(6Z,8E,10E,14Z)-2OH(5S,12R)/DiMe(13,5)); PC(20:4(6Z,8E,10E,14Z)-2OH(5S,12R)/DiMe(9,3)); PC(20:4(6Z,8E,10E,14Z)-2OH(5S,12R)/DiMe(9,5)); PC(20:4(6Z,8E,10E,14Z)-2OH(5S,12R)/P-16:0); PC(20:4(6Z,8E,10E,14Z)-2OH(5S,12R)/P-18:0); PC(20:4(6Z,8E,10E,14Z)-2OH(5S,12R)/P-18:1(11Z)); PC(20:4(6Z,8E,10E,14Z)-2OH(5S,12R)/P-18:1(9Z)); PC(20:4(7E,9E,11Z,13E)-3OH(5S,6R,15S)/14:0); PC(20:4(7E,9E,11Z,13E)-3OH(5S,6R,15S)/14:1(9Z)); PC(20:4(7E,9E,11Z,13E)-3OH(5S,6R,15S)/15:0); PC(20:4(7E,9E,11Z,13E)-3OH(5S,6R,15S)/16:0); PC(20:4(7E,9E,11Z,13E)-3OH(5S,6R,15S)/16:1(9Z)); PC(20:4(7E,9E,11Z,13E)-3OH(5S,6R,15S)/17:0); PC(20:4(7E,9E,11Z,13E)-3OH(5S,6R,15S)/18:0); PC(20:4(7E,9E,11Z,13E)-3OH(5S,6R,15S)/18:1(11Z)); PC(20:4(7E,9E,11Z,13E)-3OH(5S,6R,15S)/18:1(9Z)); PC(20:4(7E,9E,11Z,13E)-3OH(5S,6R,15S)/18:2(9Z,12Z)); PC(20:4(7E,9E,11Z,13E)-3OH(5S,6R,15S)/18:3(6Z,9Z,12Z)); PC(20:4(7E,9E,11Z,13E)-3OH(5S,6R,15S)/18:3(9Z,12Z,15Z)); PC(20:4(7E,9E,11Z,13E)-3OH(5S,6R,15S)/18:4(6Z,9Z,12Z,15Z)); PC(20:4(7E,9E,11Z,13E)-3OH(5S,6R,15S)/20:0); PC(20:4(7E,9E,11Z,13E)-3OH(5S,6R,15S)/20:1(11Z)); PC(20:4(7E,9E,11Z,13E)-3OH(5S,6R,15S)/20:2(11Z,14Z)); PC(20:4(7E,9E,11Z,13E)-3OH(5S,6R,15S)/20:3(5Z,8Z,11Z)); PC(20:4(7E,9E,11Z,13E)-3OH(5S,6R,15S)/20:3(8Z,11Z,14Z)); PC(20:4(7E,9E,11Z,13E)-3OH(5S,6R,15S)/20:4(5Z,8Z,11Z,14Z)); PC(20:4(7E,9E,11Z,13E)-3OH(5S,6R,15S)/20:4(8Z,11Z,14Z,17Z)); PC(20:4(7E,9E,11Z,13E)-3OH(5S,6R,15S)/20:5(5Z,8Z,11Z,14Z,17Z)); PC(20:4(7E,9E,11Z,13E)-3OH(5S,6R,15S)/22:0); PC(20:4(7E,9E,11Z,13E)-3OH(5S,6R,15S)/22:1(13Z)); PC(20:4(7E,9E,11Z,13E)-3OH(5S,6R,15S)/22:2(13Z,16Z)); PC(20:4(7E,9E,11Z,13E)-3OH(5S,6R,15S)/22:3(10Z,13Z,16Z)); PC(20:4(7E,9E,11Z,13E)-3OH(5S,6R,15S)/22:4(7Z,10Z,13Z,16Z)); PC(20:4(7E,9E,11Z,13E)-3OH(5S,6R,15S)/22:5(4Z,7Z,10Z,13Z,16Z)); PC(20:4(7E,9E,11Z,13E)-3OH(5S,6R,15S)/22:5(7Z,10Z,13Z,16Z,19Z)); PC(20:4(7E,9E,11Z,13E)-3OH(5S,6R,15S)/22:6(4Z,7Z,10Z,13Z,16Z,19Z)); PC(20:4(7E,9E,11Z,13E)-3OH(5S,6R,15S)/24:0); PC(20:4(7E,9E,11Z,13E)-3OH(5S,6R,15S)/24:1(15Z)); PC(20:4(7E,9E,11Z,13E)-3OH(5S,6R,15S)/2:0); PC(20:4(7E,9E,11Z,13E)-3OH(5S,6R,15S)/DiMe(11,3)); PC(20:4(7E,9E,11Z,13E)-3OH(5S,6R,15S)/DiMe(11,5)); PC(20:4(7E,9E,11Z,13E)-3OH(5S,6R,15S)/DiMe(13,5)); PC(20:4(7E,9E,11Z,13E)-3OH(5S,6R,15S)/DiMe(9,3)); PC(20:4(7E,9E,11Z,13E)-3OH(5S,6R,15S)/DiMe(9,5)); PC(20:4(7E,9E,11Z,13E)-3OH(5S,6R,15S)/P-16:0); PC(20:4(7E,9E,11Z,13E)-3OH(5S,6R,15S)/P-18:0); PC(20:4(7E,9E,11Z,13E)-3OH(5S,6R,15S)/P-18:1(11Z)); PC(20:4(7E,9E,11Z,13E)-3OH(5S,6R,15S)/P-18:1(9Z)); PC(20:4(8Z,11Z,14Z,17Z)-2OH(5S,6R)/14:0); PC(20:4(8Z,11Z,14Z,17Z)-2OH(5S,6R)/14:1(9Z)); PC(20:4(8Z,11Z,14Z,17Z)-2OH(5S,6R)/15:0); PC(20:4(8Z,11Z,14Z,17Z)-2OH(5S,6R)/16:0); PC(20:4(8Z,11Z,14Z,17Z)-2OH(5S,6R)/16:1(9Z)); PC(20:4(8Z,11Z,14Z,17Z)-2OH(5S,6R)/17:0); PC(20:4(8Z,11Z,14Z,17Z)-2OH(5S,6R)/18:0); PC(20:4(8Z,11Z,14Z,17Z)-2OH(5S,6R)/18:1(11Z)); PC(20:4(8Z,11Z,14Z,17Z)-2OH(5S,6R)/18:1(9Z)); PC(20:4(8Z,11Z,14Z,17Z)-2OH(5S,6R)/18:2(9Z,12Z)); PC(20:4(8Z,11Z,14Z,17Z)-2OH(5S,6R)/18:3(6Z,9Z,12Z)); PC(20:4(8Z,11Z,14Z,17Z)-2OH(5S,6R)/18:3(9Z,12Z,15Z)); PC(20:4(8Z,11Z,14Z,17Z)-2OH(5S,6R)/18:4(6Z,9Z,12Z,15Z)); PC(20:4(8Z,11Z,14Z,17Z)-2OH(5S,6R)/20:0); PC(20:4(8Z,11Z,14Z,17Z)-2OH(5S,6R)/20:1(11Z)); PC(20:4(8Z,11Z,14Z,17Z)-2OH(5S,6R)/20:2(11Z,14Z)); PC(20:4(8Z,11Z,14Z,17Z)-2OH(5S,6R)/20:3(5Z,8Z,11Z)); PC(20:4(8Z,11Z,14Z,17Z)-2OH(5S,6R)/20:3(8Z,11Z,14Z)); PC(20:4(8Z,11Z,14Z,17Z)-2OH(5S,6R)/20:4(5Z,8Z,11Z,14Z)); PC(20:4(8Z,11Z,14Z,17Z)-2OH(5S,6R)/20:4(8Z,11Z,14Z,17Z)); PC(20:4(8Z,11Z,14Z,17Z)-2OH(5S,6R)/20:5(5Z,8Z,11Z,14Z,17Z)); PC(20:4(8Z,11Z,14Z,17Z)-2OH(5S,6R)/22:0); PC(20:4(8Z,11Z,14Z,17Z)-2OH(5S,6R)/22:1(13Z)); PC(20:4(8Z,11Z,14Z,17Z)-2OH(5S,6R)/22:2(13Z,16Z)); PC(20:4(8Z,11Z,14Z,17Z)-2OH(5S,6R)/22:3(10Z,13Z,16Z)); PC(20:4(8Z,11Z,14Z,17Z)-2OH(5S,6R)/22:4(7Z,10Z,13Z,16Z)); PC(20:4(8Z,11Z,14Z,17Z)-2OH(5S,6R)/22:5(4Z,7Z,10Z,13Z,16Z)); PC(20:4(8Z,11Z,14Z,17Z)-2OH(5S,6R)/22:5(7Z,10Z,13Z,16Z,19Z)); PC(20:4(8Z,11Z,14Z,17Z)-2OH(5S,6R)/22:6(4Z,7Z,10Z,13Z,16Z,19Z)); PC(20:4(8Z,11Z,14Z,17Z)-2OH(5S,6R)/24:0); PC(20:4(8Z,11Z,14Z,17Z)-2OH(5S,6R)/24:1(15Z)); PC(20:4(8Z,11Z,14Z,17Z)-2OH(5S,6R)/2:0); PC(20:4(8Z,11Z,14Z,17Z)-2OH(5S,6R)/DiMe(11,3)); PC(20:4(8Z,11Z,14Z,17Z)-2OH(5S,6R)/DiMe(11,5)); PC(20:4(8Z,11Z,14Z,17Z)-2OH(5S,6R)/DiMe(13,5)); PC(20:4(8Z,11Z,14Z,17Z)-2OH(5S,6R)/DiMe(9,3)); PC(20:4(8Z,11Z,14Z,17Z)-2OH(5S,6R)/DiMe(9,5)); PC(20:4(8Z,11Z,14Z,17Z)-2OH(5S,6R)/P-16:0); PC(20:4(8Z,11Z,14Z,17Z)-2OH(5S,6R)/P-18:0); PC(20:4(8Z,11Z,14Z,17Z)-2OH(5S,6R)/P-18:1(11Z)); PC(20:4(8Z,11Z,14Z,17Z)-2OH(5S,6R)/P-18:1(9Z)); PC(20:4(8Z,11Z,14Z,17Z)/18:1(12Z)-2OH(9,10)); PC(20:4(8Z,11Z,14Z,17Z)/18:1(12Z)-O(9S,10R)); PC(20:4(8Z,11Z,14Z,17Z)/18:1(9Z)-O(12,13)); PC(20:4(8Z,11Z,14Z,17Z)/18:2(10E,12Z)+=O(9)); PC(20:4(8Z,11Z,14Z,17Z)/18:2(9Z,11E)+=O(13)); PC(20:4(8Z,11Z,14Z,17Z)/18:3(10,12,15)-OH(9)); PC(20:4(8Z,11Z,14Z,17Z)/18:3(9,11,15)-OH(13)); PC(20:4(8Z,11Z,14Z,17Z)/20:3(5Z,11Z,14Z)-O(8,9)); PC(20:4(8Z,11Z,14Z,17Z)/20:3(5Z,8Z,11Z)-O(14R,15S)); PC(20:4(8Z,11Z,14Z,17Z)/20:3(5Z,8Z,14Z)-O(11S,12R)); PC(20:4(8Z,11Z,14Z,17Z)/20:3(6,8,11)-OH(5)); PC(20:4(8Z,11Z,14Z,17Z)/20:3(8Z,11Z,14Z)-2OH(5,6)); PC(20:4(8Z,11Z,14Z,17Z)/20:3(8Z,11Z,14Z)-O(5,6)); PC(20:4(8Z,11Z,14Z,17Z)/20:4(5E,8Z,12Z,14Z)-OH(11R)); PC(20:4(8Z,11Z,14Z,17Z)/20:4(5Z,7E,11Z,14Z)-OH(9)); PC(20:4(8Z,11Z,14Z,17Z)/20:4(5Z,8Z,10E,14Z)-OH(12S)); PC(20:4(8Z,11Z,14Z,17Z)/20:4(5Z,8Z,11Z,13E)+=O(15)); PC(20:4(8Z,11Z,14Z,17Z)/20:4(5Z,8Z,11Z,13E)-OH(15S)); PC(20:4(8Z,11Z,14Z,17Z)/20:4(5Z,8Z,11Z,14Z)-OH(16R)); PC(20:4(8Z,11Z,14Z,17Z)/20:4(5Z,8Z,11Z,14Z)-OH(17)); PC(20:4(8Z,11Z,14Z,17Z)/20:4(5Z,8Z,11Z,14Z)-OH(18R)); PC(20:4(8Z,11Z,14Z,17Z)/20:4(5Z,8Z,11Z,14Z)-OH(19S)); PC(20:4(8Z,11Z,14Z,17Z)/20:4(5Z,8Z,11Z,14Z)-OH(20)); PC(20:4(8Z,11Z,14Z,17Z)/20:4(6E,8Z,11Z,13E)-2OH(5S,15S)); PC(20:4(8Z,11Z,14Z,17Z)/20:4(6E,8Z,11Z,14Z)+=O(5)); PC(20:4(8Z,11Z,14Z,17Z)/20:4(6E,8Z,11Z,14Z)-OH(5S)); PC(20:4(8Z,11Z,14Z,17Z)/20:4(6Z,8E,10E,14Z)-2OH(5S,12R)); PC(20:4(8Z,11Z,14Z,17Z)/20:4(7E,9E,11Z,13E)-3OH(5S,6R,15S)); PC(20:4(8Z,11Z,14Z,17Z)/20:4(8Z,11Z,14Z,17Z)-2OH(5S,6R)); PC(20:4(8Z,11Z,14Z,17Z)/20:5(5Z,8Z,10E,14Z,17Z)-OH(12)); PC(20:4(8Z,11Z,14Z,17Z)/20:5(5Z,8Z,11Z,14Z,16E)-OH(18)); PC(20:4(8Z,11Z,14Z,17Z)/20:5(5Z,8Z,11Z,14Z,16E)-OH(18R)); PC(20:4(8Z,11Z,14Z,17Z)/20:5(6E,8Z,11Z,14Z,17Z)-OH(5)); PC(20:4(8Z,11Z,14Z,17Z)/20:5(7Z,9Z,11E,13E,17Z)-3OH(5,6,15)); PC(20:4(8Z,11Z,14Z,17Z)/22:5(4Z,7Z,10Z,13Z,19Z)-O(16,17)); PC(20:4(8Z,11Z,14Z,17Z)/22:6(4Z,7Z,10Z,12E,16Z,19Z)-OH(14)); PC(20:4(8Z,11Z,14Z,17Z)/22:6(4Z,7Z,10Z,13E,15E,19Z)-OH(17))